Metabolic pathways - Bibersteinia trehalosi USDA-ARS-USMARC-188 (part 6 of 6)
KEGG pathway btre01100
Organism: Bibersteinia trehalosi USDA-ARS-USMARC-188 (Prokaryotes > Bacteria > other Gammaproteobacteria > Bibersteinia)
The steps and any description are KEGG's general ones. This genome's genes are matched to them by orthology.

Further reactions:
* L-2,4-Diaminobutanoate <=> 1,3-Diaminopropane. L-2,4-Diaminobutanoate <=> 1,3-Diaminopropane + CO2 (R07650, EC 4.1.1.86). Catalysed by L-2,4-diaminobutyrate decarboxylase: F542_19970.
* Reduced FMN <=> Prenylated FMNH2. Dimethylallyl phosphate + Reduced FMN <=> Prenylated FMNH2 + Orthophosphate (R11225, EC 2.5.1.129). Catalysed by flavin prenyltransferase: F542_8620.
* Trimethylamine <=> Trimethylamine N-oxide. Trimethylamine + 2 Ferricytochrome c + H2O <=> Trimethylamine N-oxide + 2 Ferrocytochrome c + 2 H+ (R02560, EC 1.7.2.3). Catalysed by trimethylamine-N-oxide reductase (cytochrome c): F542_10430, F542_9030.
* Molybdoenzyme molybdenum cofactor <=> Guanylyl molybdenum cofactor. Molybdoenzyme molybdenum cofactor + GTP <=> Guanylyl molybdenum cofactor + Diphosphate (R11581, EC 2.7.7.77). Catalysed by molybdopterin-guanine dinucleotide biosynthesis protein: F542_19070.
* 5-Oxoproline <=> L-Glutamate. ATP + 5-Oxoproline + 2 H2O <=> ADP + Orthophosphate + L-Glutamate (R00251, EC 3.5.2.9). Catalysed by 5-oxoprolinase (ATP-hydrolysing) subunit A: F542_6170; 5-oxoprolinase (ATP-hydrolysing) subunit B: F542_6150; 5-oxoprolinase (ATP-hydrolysing) subunit C: F542_6160.
* Propanoate <=> Propanoyl phosphate. ATP + Propanoate <=> ADP + Propanoyl phosphate (R01353, EC 2.7.2.1). Catalysed by acetate kinase: F542_10870.
* D-Tagatose 6-phosphate <=> D-Tagatose 1,6-bisphosphate. D-Tagatose 6-phosphate + ATP <=> D-Tagatose 1,6-bisphosphate + ADP (R03236, EC 2.7.1.11). Catalysed by 6-phosphofructokinase 1: F542_13980.
* D-Tagatose 6-phosphate <=> D-Tagatose 1,6-bisphosphate. CTP + D-Tagatose 6-phosphate <=> CDP + D-Tagatose 1,6-bisphosphate (R03237, EC 2.7.1.11). Catalysed by 6-phosphofructokinase 1: F542_13980.
* D-Tagatose 6-phosphate <=> D-Tagatose 1,6-bisphosphate. UTP + D-Tagatose 6-phosphate <=> UDP + D-Tagatose 1,6-bisphosphate (R03238, EC 2.7.1.11). Catalysed by 6-phosphofructokinase 1: F542_13980.
* D-Tagatose 6-phosphate <=> D-Tagatose 1,6-bisphosphate. ITP + D-Tagatose 6-phosphate <=> IDP + D-Tagatose 1,6-bisphosphate (R03239, EC 2.7.1.11). Catalysed by 6-phosphofructokinase 1: F542_13980.
* myo-Inositol 4-phosphate <=> myo-Inositol. myo-Inositol 4-phosphate + H2O <=> myo-Inositol + Orthophosphate (R01186, EC 3.1.3.25). Catalysed by myo-inositol-1(or 4)-monophosphatase: F542_14900.
* 3,4-Dihydroxymandelaldehyde <=> 3,4-Dihydroxyphenylethyleneglycol. 3,4-Dihydroxyphenylethyleneglycol + NAD+ <=> 3,4-Dihydroxymandelaldehyde + NADH + H+ (R04880, EC 1.1.1.1). Catalysed by acetaldehyde dehydrogenase / alcohol dehydrogenase: F542_15990.
* L-Glutamate 5-semialdehyde <=> L-Glutamate. L-Glutamate 5-semialdehyde + NAD+ + H2O <=> L-Glutamate + NADH + H+ (R00245, EC 1.2.1.88). Catalysed by RHH-type transcriptional regulator, proline utilization regulon repressor / proline dehydrogenase / delta 1-pyrroline-5-carboxylate dehydrogenase: F542_21050.
* 3'-Phosphoadenylyl sulfate <=> Adenylyl sulfate. 3'-Phosphoadenylyl sulfate + H2O <=> Adenylyl sulfate + Orthophosphate (R00508, EC 3.1.3.7). Catalysed by 3'(2'), 5'-bisphosphate nucleotidase: F542_16060.
* Raffinose <=> Melibiose. Raffinose + H2O <=> Melibiose + D-Fructose (R02410, EC 3.2.1.26). Catalysed by beta-fructofuranosidase: F542_3210.
* Stachyose <=> D-Gal alpha 1->6D-Gal alpha 1->6D-Glucose. Stachyose + H2O <=> D-Gal alpha 1->6D-Gal alpha 1->6D-Glucose + D-Fructose (R03635, EC 3.2.1.26). Catalysed by beta-fructofuranosidase: F542_3210.
* sn-Glycerol 3-phosphate <=> Glycerone phosphate. sn-Glycerol 3-phosphate + NAD+ <=> Glycerone phosphate + NADH + H+ (R00842, EC 1.1.1.94). Catalysed by glycerol-3-phosphate dehydrogenase (NAD(P)+): F542_16930.
* sn-Glycerol 3-phosphate <=> Glycerone phosphate. sn-Glycerol 3-phosphate + NADP+ <=> Glycerone phosphate + NADPH + H+ (R00844, EC 1.1.1.94). Catalysed by glycerol-3-phosphate dehydrogenase (NAD(P)+): F542_16930.
* sn-Glycerol 3-phosphate <=> Glycerol. ATP + Glycerol <=> ADP + sn-Glycerol 3-phosphate (R00847, EC 2.7.1.30). Catalysed by glycerol kinase: F542_4990.
* sn-Glycerol 3-phosphate <=> Glycerone phosphate. sn-Glycerol 3-phosphate + FAD <=> Glycerone phosphate + FADH2 (R00848, EC 1.1.5.3). Catalysed by glycerol-3-phosphate dehydrogenase: F542_5030; glycerol-3-phosphate dehydrogenase subunit B: F542_5020; glycerol-3-phosphate dehydrogenase subunit C: F542_5010.
* sn-Glycerol 3-phosphate <=> 1-Acyl-sn-glycerol 3-phosphate. Acyl phosphate + sn-Glycerol 3-phosphate <=> 1-Acyl-sn-glycerol 3-phosphate + Orthophosphate (R12241, EC 2.3.1.275). Catalysed by acyl phosphate:glycerol-3-phosphate acyltransferase: F542_19950.
* 1,2-Diacyl-sn-glycerol <=> Phosphatidate. ATP + 1,2-Diacyl-sn-glycerol <=> ADP + Phosphatidate (R02240, EC 2.7.1.107). Catalysed by diacylglycerol kinase (ATP): F542_9530.
* N-Acetyl-D-glucosamine 6-phosphate <=> D-Glucosamine 6-phosphate. N-Acetyl-D-glucosamine 6-phosphate + H2O <=> D-Glucosamine 6-phosphate + Acetate (R02059, EC 3.5.1.25). Catalysed by N-acetylglucosamine-6-phosphate deacetylase: F542_2720.
* N-Acetyl-D-glucosamine 6-phosphate <=> N-Acetyl-D-mannosamine 6-phosphate (R02087, EC 5.1.3.9). Catalysed by N-acylglucosamine-6-phosphate 2-epimerase: F542_3510.
* N-Acetyl-D-glucosamine 6-phosphate <=> N-Acetylmuramic acid 6-phosphate. (R)-Lactate + N-Acetyl-D-glucosamine 6-phosphate <=> N-Acetylmuramic acid 6-phosphate + H2O (R08555, EC 4.2.1.126). Catalysed by N-acetylmuramic acid 6-phosphate etherase: F542_8930.
* CDP-diacylglycerol <=> Phosphatidylglycerophosphate. CDP-diacylglycerol + sn-Glycerol 3-phosphate <=> CMP + Phosphatidylglycerophosphate (R01801, EC 2.7.8.5). Catalysed by CDP-diacylglycerol---glycerol-3-phosphate 3-phosphatidyltransferase: F542_15200.
* Phosphatidylglycerophosphate <=> Phosphatidylglycerol. Phosphatidylglycerophosphate + H2O <=> Phosphatidylglycerol + Orthophosphate (R02029, EC 3.1.3.27). Catalysed by phosphatidylglycerophosphatase A: F542_4430; phosphatidylglycerophosphatase B: F542_7410.
* D-Glucose 6-phosphate <=> D-Fructose 6-phosphate (R00771, EC 5.3.1.9). Catalysed by glucose-6-phosphate isomerase: F542_4720.
* Cys-Gly <=> Glycine + L-Cysteine. Cys-Gly + H2O <=> L-Cysteine + Glycine (R00899, EC 3.4.11.1, 3.4.11.2, 3.4.11.23, 3.4.13.-). Catalysed by leucyl aminopeptidase: F542_6120; aminopeptidase N: F542_16260; dipeptidase D: F542_14030; PepB aminopeptidase: F542_5900.
* Glutathione <=> R-S-Glutathione. RX + Glutathione <=> Halide + R-S-Glutathione (R03522, EC 2.5.1.18). Catalysed by glutathione S-transferase: F542_20910.
* R-S-Cysteinylglycine <=> S-Substituted L-cysteine. R-S-Cysteinylglycine + H2O <=> S-Substituted L-cysteine + Glycine (R04951, EC 3.4.11.1, 3.4.11.2, 3.4.11.23, 3.4.13.-). Catalysed by leucyl aminopeptidase: F542_6120; aminopeptidase N: F542_16260; dipeptidase D: F542_14030; PepB aminopeptidase: F542_5900.
* Glutathione disulfide <=> Glutathione. 2 Glutathione + NADP+ <=> Glutathione disulfide + NADPH + H+ (R00115, EC 1.8.1.7). Catalysed by glutathione reductase (NADPH): F542_14370.
* Glutathione disulfide <=> Glutathione. 2 Glutathione + ROOH <=> Glutathione disulfide + H2O + ROH (R12578, EC 1.11.1.27). Catalysed by glutathione-dependent peroxiredoxin: F542_8700.
* Tetrathionate <=> Thiosulfate. Tetrathionate + 2 e- <=> 2 Thiosulfate (R10150). Catalysed by tetrathionate reductase subunit A: F542_14130; tetrathionate reductase subunit B: F542_14170; tetrathionate reductase subunit C: F542_14160.
* L-Asparagine <=> L-Aspartate. ATP + L-Aspartate + Ammonia <=> AMP + Diphosphate + L-Asparagine (R00483, EC 6.3.1.1). Catalysed by aspartate--ammonia ligase: F542_18600.
* L-Asparagine <=> L-Aspartate. L-Asparagine + H2O <=> L-Aspartate + Ammonia (R00485, EC 3.5.1.1). Catalysed by L-asparaginase: F542_10660, F542_2490.
* ITP <=> IMP. ITP + H2O <=> IMP + Diphosphate (R00720, EC 3.6.1.66). Catalysed by XTP/dITP diphosphohydrolase: F542_13110; nucleoside triphosphate diphosphatase: F542_9260.
* ITP <=> IDP. ATP + IDP <=> ADP + ITP (R00722, EC 2.7.4.6). Catalysed by nucleoside-diphosphate kinase: F542_16670.
* Ethanol <=> Acetaldehyde. Ethanol + NADP+ <=> Acetaldehyde + NADPH + H+ (R00746, EC 1.1.1.2). Catalysed by alcohol dehydrogenase (NADP+): F542_19530.
* Ethanol <=> Acetaldehyde. Ethanol + NAD+ <=> Acetaldehyde + NADH + H+ (R00754, EC 1.1.1.1). Catalysed by acetaldehyde dehydrogenase / alcohol dehydrogenase: F542_15990.
* D-Ribose <=> D-Ribose 5-phosphate. ATP + D-Ribose <=> ADP + D-Ribose 5-phosphate (R01051, EC 2.7.1.15). Catalysed by ribokinase: F542_20960.
* ADP-ribose <=> D-Ribose 5-phosphate. ADP-ribose + H2O <=> AMP + D-Ribose 5-phosphate (R01054, EC 3.6.1.13, 3.6.1.-). Catalysed by ADP-ribose diphosphatase: F542_1950; ADP compounds hydrolase: F542_16040.
* Butanal <=> Butanoyl-CoA. Butanal + CoA + NAD+ <=> Butanoyl-CoA + NADH + H+ (R01172, EC 1.2.1.10). Catalysed by acetaldehyde dehydrogenase / alcohol dehydrogenase: F542_15990.
* Acyl-[acyl-carrier protein] <=> trans-2,3-Dehydroacyl-[acyl-carrier protein]. Acyl-[acyl-carrier protein] + NADP+ <=> trans-2,3-Dehydroacyl-[acyl-carrier protein] + NADPH + H+ (R01404, EC 1.3.1.10). Catalysed by enoyl-[acyl-carrier protein] reductase I: F542_11160.
* Deoxycytidine <=> dCMP. dCMP + H2O <=> Deoxycytidine + Orthophosphate (R01664, EC 3.1.3.5, 3.1.3.-). Catalysed by 5'/3'-nucleotidase: F542_2040; pyrimidine 5'-nucleotidase: F542_6670; 5'-nucleotidase / UDP-sugar diphosphatase: F542_9520.
* Butanoic acid <=> Butanoyl-CoA. Butanoyl-CoA + Acetate <=> Butanoic acid + Acetyl-CoA (R01179, EC 2.8.3.8). Catalysed by acetate CoA/acetoacetate CoA-transferase alpha subunit: F542_13390; acetate CoA/acetoacetate CoA-transferase beta subunit: F542_13380.
* Pyridoxal <=> Pyridoxamine. Pyridoxamine + H2O + Oxygen <=> Pyridoxal + Ammonia + Hydrogen peroxide (R01710, EC 1.4.3.5). Catalysed by pyridoxamine 5'-phosphate oxidase: F542_970.
* Pyridoxal <=> Pyridoxine. Pyridoxine + Oxygen <=> Pyridoxal + Hydrogen peroxide (R01711, EC 1.4.3.5). Catalysed by pyridoxamine 5'-phosphate oxidase: F542_970.
* (R)-S-Lactoylglutathione <=> (R)-Lactate. (R)-S-Lactoylglutathione + H2O <=> Glutathione + (R)-Lactate (R01736, EC 3.1.2.6). Catalysed by hydroxyacylglutathione hydrolase: F542_15260, F542_7430.
* O-Acetyl-L-homoserine <=> L-Homoserine. Acetyl-CoA + L-Homoserine <=> CoA + O-Acetyl-L-homoserine (R01776, EC 2.3.1.31). Catalysed by homoserine O-acetyltransferase/O-succinyltransferase: F542_12820.
* O-Acetyl-L-homoserine <=> L-Homocysteine. O-Acetyl-L-homoserine + Thiosulfate + Thioredoxin + H+ <=> L-Homocysteine + Sulfite + Thioredoxin disulfide + Acetate (R02026). Catalysed by cystathionine gamma-synthase: F542_9450.
* Mannitol <=> D-Mannitol 1-phosphate. D-Mannitol 1-phosphate + H2O <=> Mannitol + Orthophosphate (R02167, EC 3.1.3.22). Catalysed by mannitol-1-/sugar-/sorbitol-6-/2-deoxyglucose-6-phosphatase: F542_14280.
* D-Mannitol 1-phosphate <=> D-Fructose 6-phosphate. D-Mannitol 1-phosphate + NAD+ <=> D-Fructose 6-phosphate + NADH + H+ (R00758, EC 1.1.1.17). Catalysed by mannitol-1-phosphate 5-dehydrogenase: F542_19090.
* Nicotinamide-beta-riboside <=> Nicotinamide. Nicotinamide-beta-riboside + Orthophosphate <=> Nicotinamide + alpha-D-Ribose 1-phosphate (R02294, EC 2.4.2.1). Catalysed by purine-nucleoside phosphorylase: F542_3540.
* Nicotinamide-beta-riboside <=> Nicotinamide D-ribonucleotide. Nicotinamide D-ribonucleotide + H2O <=> Nicotinamide-beta-riboside + Orthophosphate (R02323, EC 3.1.3.5). Catalysed by 5'/3'-nucleotidase: F542_2040; 5'-nucleotidase / UDP-sugar diphosphatase: F542_9520.
* Nicotinamide D-ribonucleotide <=> NAD+. NAD+ + H2O <=> AMP + Nicotinamide D-ribonucleotide (R00103, EC 3.6.1.9). Catalysed by nucleoside triphosphate diphosphatase: F542_9260.
* Nicotinamide D-ribonucleotide <=> NAD+. ATP + Nicotinamide D-ribonucleotide <=> Diphosphate + NAD+ (R00137, EC 2.7.7.1). Catalysed by HTH-type transcriptional regulator, transcriptional repressor of NAD biosynthesis genes: F542_2170.
* Nicotinamide D-ribonucleotide <=> Nicotinamide. Nicotinamide D-ribonucleotide + Diphosphate <=> Nicotinamide + 5-Phospho-alpha-D-ribose 1-diphosphate (R01271, EC 2.4.2.12). Catalysed by nicotinamide phosphoribosyltransferase: F542_11220.
* Nicotinamide-beta-riboside <=> Nicotinamide D-ribonucleotide. ATP + Nicotinamide-beta-riboside <=> ADP + Nicotinamide D-ribonucleotide (R02324, EC 2.7.1.22). Catalysed by HTH-type transcriptional regulator, transcriptional repressor of NAD biosynthesis genes: F542_2170.
* 2-Dehydro-3-deoxy-L-rhamnonate <=> (S)-Lactaldehyde. 2-Dehydro-3-deoxy-L-rhamnonate <=> (S)-Lactaldehyde + Pyruvate (R02261, EC 4.1.2.53). Catalysed by 2-dehydro-3-deoxy-L-rhamnonate aldolase: F542_20870.
* Deoxycytidine <=> Deoxyuridine. Deoxycytidine + H2O <=> Deoxyuridine + Ammonia (R02485, EC 3.5.4.5). Catalysed by cytidine deaminase: F542_19930.
* Deoxyuridine <=> dUMP. ATP + Deoxyuridine <=> ADP + dUMP (R02099, EC 2.7.1.21). Catalysed by thymidine kinase: F542_9400.
* Deoxyuridine <=> dUMP. dUMP + H2O <=> Deoxyuridine + Orthophosphate (R02102, EC 3.1.3.5, 3.1.3.-). Catalysed by 5'/3'-nucleotidase: F542_2040; pyrimidine 5'-nucleotidase: F542_6670; 5'-nucleotidase / UDP-sugar diphosphatase: F542_9520.
* Deoxyuridine <=> Uracil. Deoxyuridine + Orthophosphate <=> Uracil + 2-Deoxy-D-ribose 1-phosphate (R02484, EC 2.4.2.3, 2.4.2.1). Catalysed by uridine phosphorylase: F542_1150; purine-nucleoside phosphorylase: F542_3540.
* (R)-S-Lactoylglutathione <=> Methylglyoxal. (R)-S-Lactoylglutathione <=> Glutathione + Methylglyoxal (R02530, EC 4.4.1.5). Catalysed by lactoylglutathione lyase: F542_14760.
* Mannitol <=> D-Mannitol 1-phosphate. Protein N(pi)-phospho-L-histidine + Mannitol <=> Protein histidine + D-Mannitol 1-phosphate (R02704, EC 2.7.1.197). Catalysed by mannitol PTS system EIICBA or EIICB component: F542_19100.
* beta-D-Fructose 6-phosphate <=> alpha-D-Glucose 6-phosphate. alpha-D-Glucose 6-phosphate <=> beta-D-Fructose 6-phosphate (R02740, EC 5.3.1.9). Catalysed by glucose-6-phosphate isomerase: F542_4720.
* 2-Deoxy-D-ribose 5-phosphate <=> D-Glyceraldehyde 3-phosphate. 2-Deoxy-D-ribose 5-phosphate <=> D-Glyceraldehyde 3-phosphate + Acetaldehyde (R01066, EC 4.1.2.4). Catalysed by deoxyribose-phosphate aldolase: F542_3530.
* 2-Deoxy-D-ribose 5-phosphate <=> Deoxyribose. 2-Deoxy-D-ribose 5-phosphate + ADP <=> Deoxyribose + ATP (R02750, EC 2.7.1.15). Catalysed by ribokinase: F542_20960.
* 3-Oxoacyl-[acyl-carrier protein] <=> (3R)-3-Hydroxyacyl-[acyl-carrier protein]. (3R)-3-Hydroxyacyl-[acyl-carrier protein] + NADP+ <=> 3-Oxoacyl-[acyl-carrier protein] + NADPH + H+ (R02767, EC 1.1.1.100). Catalysed by 3-oxoacyl-[acyl-carrier protein] reductase: F542_18050, F542_610.
* (3R)-3-Hydroxyacyl-[acyl-carrier protein] <=> trans-2,3-Dehydroacyl-[acyl-carrier protein]. (3R)-3-Hydroxyacyl-[acyl-carrier protein] <=> trans-2,3-Dehydroacyl-[acyl-carrier protein] + H2O (R10208, EC 4.2.1.59). Catalysed by 3-hydroxyacyl-[acyl-carrier protein] dehydratase / trans-2-decenoyl-[acyl-carrier protein] isomerase: F542_19710; 3-hydroxyacyl-[acyl-carrier-protein] dehydratase: F542_7510.
* UDP-N-acetylmuramoyl-L-alanine <=> UDP-N-acetylmuramoyl-L-alanyl-D-glutamate. ATP + UDP-N-acetylmuramoyl-L-alanine + D-Glutamate <=> ADP + Orthophosphate + UDP-N-acetylmuramoyl-L-alanyl-D-glutamate (R02783, EC 6.3.2.9). Catalysed by UDP-N-acetylmuramoylalanine--D-glutamate ligase: F542_16520.
* UDP-N-acetylmuramoyl-L-alanyl-gamma-D-glutamyl-L-lysine <=> UDPMurNAc(oyl-L-Ala-D-gamma-Glu-L-Lys-D-Ala-D-Ala). ATP + UDP-N-acetylmuramoyl-L-alanyl-gamma-D-glutamyl-L-lysine + D-Alanyl-D-alanine <=> ADP + Orthophosphate + UDPMurNAc(oyl-L-Ala-D-gamma-Glu-L-Lys-D-Ala-D-Ala) (R04573, EC 6.3.2.10). Catalysed by UDP-N-acetylmuramoyl-tripeptide--D-alanyl-D-alanine ligase: F542_16560.
* UDPMurNAc(oyl-L-Ala-D-gamma-Glu-L-Lys-D-Ala-D-Ala) <=> MurAc(oyl-L-Ala-D-gamma-Glu-L-Lys-D-Ala-D-Ala)-diphospho-undecaprenol. UDPMurNAc(oyl-L-Ala-D-gamma-Glu-L-Lys-D-Ala-D-Ala) + di-trans,poly-cis-Undecaprenyl phosphate <=> UMP + MurAc(oyl-L-Ala-D-gamma-Glu-L-Lys-D-Ala-D-Ala)-diphospho-undecaprenol (R05629, EC 2.7.8.13). Catalysed by phospho-N-acetylmuramoyl-pentapeptide-transferase: F542_16550.
* MurAc(oyl-L-Ala-D-gamma-Glu-L-Lys-D-Ala-D-Ala)-diphospho-undecaprenol <=> Undecaprenyl-diphospho-N-acetylmuramoyl-(N-acetylglucosamine)-L-alanyl-gamma-D-glutamyl-L-lysyl-D-alanyl-D-alanine. MurAc(oyl-L-Ala-D-gamma-Glu-L-Lys-D-Ala-D-Ala)-diphospho-undecaprenol + UDP-N-acetyl-alpha-D-glucosamine <=> Undecaprenyl-diphospho-N-acetylmuramoyl-(N-acetylglucosamine)-L-alanyl-gamma-D-glutamyl-L-lysyl-D-alanyl-D-alanine + UDP (R05662, EC 2.4.1.227). Catalysed by UDP-N-acetylglucosamine--N-acetylmuramyl-(pentapeptide) pyrophosphoryl-undecaprenol N-acetylglucosamine transferase: F542_16500.
* XTP <=> Xanthosine 5'-phosphate. XTP + H2O <=> Xanthosine 5'-phosphate + Diphosphate (R02720, EC 3.6.1.66). Catalysed by XTP/dITP diphosphohydrolase: F542_13110.
* Pantetheine <=> Pantetheine 4'-phosphate. ATP + Pantetheine <=> ADP + Pantetheine 4'-phosphate (R02971, EC 2.7.1.33). Catalysed by type I pantothenate kinase: F542_19250.
* UDP-N-acetylmuramoyl-L-alanine <=> UDP-N-acetylmuramate. ATP + UDP-N-acetylmuramate + L-Alanine <=> ADP + Orthophosphate + UDP-N-acetylmuramoyl-L-alanine (R03193, EC 6.3.2.8). Catalysed by UDP-N-acetylmuramate--alanine ligase: F542_16490.
* O-Acetyl-L-homoserine <=> L-Cystathionine. O-Acetyl-L-homoserine + L-Cysteine <=> L-Cystathionine + Acetate (R03217, EC 2.5.1.48). Catalysed by cystathionine gamma-synthase: F542_9450.
* 3-Hydroxyphenylacetate <=> 3,4-Dihydroxyphenylacetate. 3-Hydroxyphenylacetate + Oxygen + NADH + H+ <=> 3,4-Dihydroxyphenylacetate + NAD+ + H2O (R03299, EC 1.14.14.9). Catalysed by flavin reductase (NADH): F542_3890.
* 2-Carboxy-2,5-dihydro-5-oxofuran-2-acetate <=> 2-Oxo-2,3-dihydrofuran-5-acetate. 2-Carboxy-2,5-dihydro-5-oxofuran-2-acetate <=> 2-Oxo-2,3-dihydrofuran-5-acetate + CO2 (R03470, EC 4.1.1.44). Catalysed by 4-carboxymuconolactone decarboxylase: F542_19450.
* 2',3'-Cyclic AMP <=> 3'-AMP. 2',3'-Cyclic AMP + H2O <=> 3'-AMP (R03537, EC 3.1.4.16). Catalysed by 2',3'-cyclic-nucleotide 2'-phosphodiesterase / 3'-nucleotidase: F542_19010, F542_9970.
* 3'-AMP <=> Adenosine. 3'-AMP + H2O <=> Adenosine + Orthophosphate (R01562, EC 3.1.3.6). Catalysed by 2',3'-cyclic-nucleotide 2'-phosphodiesterase / 3'-nucleotidase: F542_19010, F542_9970; 5'/3'-nucleotidase: F542_2040.
* 2',3'-Cyclic UMP <=> 3'-UMP. 2',3'-Cyclic UMP + H2O <=> 3'-UMP (R03538, EC 3.1.4.16). Catalysed by 2',3'-cyclic-nucleotide 2'-phosphodiesterase / 3'-nucleotidase: F542_19010, F542_9970.
* 3'-UMP <=> Uridine. 3'-UMP + H2O <=> Uridine + Orthophosphate (R01877, EC 3.1.3.6). Catalysed by 2',3'-cyclic-nucleotide 2'-phosphodiesterase / 3'-nucleotidase: F542_19010, F542_9970; 5'/3'-nucleotidase: F542_2040.
* Carbamate <=> Carbamoyl phosphate. ATP + Carbamate <=> ADP + Carbamoyl phosphate (R01395, EC 6.3.5.5). Catalysed by carbamoyl-phosphate synthase large subunit: F542_3020; carbamoyl-phosphate synthase small subunit: F542_3030.
* Hydrogen selenide <=> Selenophosphoric acid. ATP + Hydrogen selenide + H2O <=> AMP + Selenophosphoric acid + Orthophosphate (R03595, EC 2.7.9.3). Catalysed by selenide, water dikinase: F542_8410.
* Selenophosphoric acid <=> L-Selenocysteinyl-tRNA(Sec). L-Seryl-tRNA(Sec) + Selenophosphoric acid <=> L-Selenocysteinyl-tRNA(Sec) + Orthophosphate (R08219, EC 2.9.1.1). Catalysed by L-seryl-tRNA(Ser) seleniumtransferase: F542_960.
* Glutaminyl-tRNA <=> L-Glutamine. ATP + L-Glutamine + tRNA(Gln) <=> AMP + Diphosphate + Glutaminyl-tRNA (R03652, EC 6.1.1.18). Catalysed by glutaminyl-tRNA synthetase: F542_9790.
* 2',3'-Cyclic CMP <=> 3'-CMP. 2',3'-Cyclic CMP + H2O <=> 3'-CMP (R03929, EC 3.1.4.16). Catalysed by 2',3'-cyclic-nucleotide 2'-phosphodiesterase / 3'-nucleotidase: F542_19010, F542_9970.
* 3'-CMP <=> Cytidine. 3'-CMP + H2O <=> Cytidine + Orthophosphate (R02370, EC 3.1.3.6). Catalysed by 2',3'-cyclic-nucleotide 2'-phosphodiesterase / 3'-nucleotidase: F542_19010, F542_9970; 5'/3'-nucleotidase: F542_2040.
* 3-Hydroxyisovaleryl-CoA <=> 3-Methylcrotonyl-CoA. 3-Hydroxyisovaleryl-CoA <=> 3-Methylcrotonyl-CoA + H2O (R04137, EC 4.2.1.17). Catalysed by 3-hydroxyacyl-CoA dehydrogenase / enoyl-CoA hydratase / 3-hydroxybutyryl-CoA epimerase: F542_12510.
* (2S,3S)-3-Hydroxy-2-methylbutanoyl-CoA <=> 2-Methylacetoacetyl-CoA. (2S,3S)-3-Hydroxy-2-methylbutanoyl-CoA + NAD+ <=> 2-Methylacetoacetyl-CoA + NADH + H+ (R04203, EC 1.1.1.35). Catalysed by 3-hydroxyacyl-CoA dehydrogenase / enoyl-CoA hydratase / 3-hydroxybutyryl-CoA epimerase: F542_12510.
* (2S,3S)-3-Hydroxy-2-methylbutanoyl-CoA <=> 2-Methylbut-2-enoyl-CoA. (2S,3S)-3-Hydroxy-2-methylbutanoyl-CoA <=> 2-Methylbut-2-enoyl-CoA + H2O (R04204, EC 4.2.1.17). Catalysed by 3-hydroxyacyl-CoA dehydrogenase / enoyl-CoA hydratase / 3-hydroxybutyryl-CoA epimerase: F542_12510.
* L-Selenocysteine <=> L-Selenocystathionine. O-Phosphorylhomoserine + L-Selenocysteine <=> L-Selenocystathionine + Orthophosphate (R04944, EC 2.5.1.48). Catalysed by cystathionine gamma-synthase: F542_9450.
* L-Selenocystathionine <=> Selenohomocysteine. L-Selenocystathionine + H2O <=> Selenohomocysteine + Ammonia + Pyruvate (R04941, EC 4.4.1.13). Catalysed by cysteine-S-conjugate beta-lyase: F542_8180.
* Selenohomocysteine <=> L-Selenomethionine. Selenohomocysteine + 5-Methyltetrahydropteroyltri-L-glutamate <=> L-Selenomethionine + Tetrahydropteroyltri-L-glutamate (R09365, EC 2.1.1.13, 2.1.1.14). Catalysed by 5-methyltetrahydrofolate--homocysteine methyltransferase: F542_5690; 5-methyltetrahydropteroyltriglutamate--homocysteine methyltransferase: F542_10420, F542_16430.
* L-Selenomethionine <=> Selenomethionyl-tRNA(Met). ATP + L-Selenomethionine + tRNA(Met) <=> AMP + Diphosphate + Selenomethionyl-tRNA(Met) (R04773, EC 6.1.1.10). Catalysed by methionyl-tRNA synthetase: F542_16660.
* L-Selenocysteine <=> L-Selenocystathionine. O-Succinyl-L-homoserine + L-Selenocysteine <=> L-Selenocystathionine + Succinate (R04946, EC 2.5.1.48). Catalysed by cystathionine gamma-synthase: F542_9450.
* 2',3'-Cyclic GMP <=> Guanosine 3'-phosphate. 2',3'-Cyclic GMP + H2O <=> Guanosine 3'-phosphate (R05135, EC 3.1.4.16). Catalysed by 2',3'-cyclic-nucleotide 2'-phosphodiesterase / 3'-nucleotidase: F542_19010, F542_9970.
* Guanosine 3'-phosphate <=> Guanosine. Guanosine 3'-phosphate + H2O <=> Guanosine + Orthophosphate (R02148, EC 3.1.3.6). Catalysed by 2',3'-cyclic-nucleotide 2'-phosphodiesterase / 3'-nucleotidase: F542_19010, F542_9970; 5'/3'-nucleotidase: F542_2040.
* trans-3-Chloroallyl aldehyde <=> trans-3-Chloro-2-propene-1-ol. trans-3-Chloro-2-propene-1-ol + NAD+ <=> trans-3-Chloroallyl aldehyde + NADH + H+ (R05233, EC 1.1.1.1). Catalysed by acetaldehyde dehydrogenase / alcohol dehydrogenase: F542_15990.
* cis-3-Chloroallyl aldehyde <=> cis-3-Chloro-2-propene-1-ol. cis-3-Chloro-2-propene-1-ol + NAD+ <=> cis-3-Chloroallyl aldehyde + NADH + H+ (R05234, EC 1.1.1.1). Catalysed by acetaldehyde dehydrogenase / alcohol dehydrogenase: F542_15990.
* D-Sorbitol <=> Sorbitol 6-phosphate. Protein N(pi)-phospho-L-histidine + D-Sorbitol <=> Protein histidine + Sorbitol 6-phosphate (R05820, EC 2.7.1.198). Catalysed by glucitol/sorbitol PTS system EIIA component: F542_14310; glucitol/sorbitol PTS system EIIB component: F542_14320; glucitol/sorbitol PTS system EIIC component: F542_14330.
* Sorbitol 6-phosphate <=> D-Fructose 6-phosphate. Sorbitol 6-phosphate + NAD+ <=> D-Fructose 6-phosphate + NADH + H+ (R07133, EC 1.1.1.140). Catalysed by sorbitol-6-phosphate 2-dehydrogenase: F542_14300.
* (R)-Lipoate <=> Lipoyl-AMP. ATP + (R)-Lipoate <=> Diphosphate + Lipoyl-AMP (R07770, EC 6.3.1.20). Catalysed by lipoate---protein ligase: F542_19430.
* FADH2 <=> FAD. FADH2 + NAD+ <=> FAD + NADH + H+ (R09748, EC 1.5.1.36). Catalysed by flavin reductase (NADH): F542_3890.
* Reduced riboflavin <=> Riboflavin. Reduced riboflavin + NAD+ <=> Riboflavin + NADH + H+ (R09750, EC 1.5.1.36). Catalysed by flavin reductase (NADH): F542_3890.
* 1D-chiro-Inositol <=> 1-Keto-D-chiro-inositol. 1D-chiro-Inositol + NAD+ <=> 1-Keto-D-chiro-inositol + NADH + H+ (R09951, EC 1.1.1.369). Catalysed by myo-inositol 2-dehydrogenase / D-chiro-inositol 1-dehydrogenase: F542_160.
* Propan-2-ol <=> Acetone. Propan-2-ol + NAD+ <=> Acetone + NADH + H+ (R10703, EC 1.1.1.-). Catalysed by alcohol dehydrogenase: F542_11810.
* L-Allothreonine <=> L-2-Amino-3-oxobutanoic acid. L-Allothreonine + NADP+ <=> L-2-Amino-3-oxobutanoic acid + NADPH + H+ (R10851, EC 1.1.1.381). Catalysed by 3-hydroxy acid dehydrogenase / malonic semialdehyde reductase: F542_13080.
* (S)-2-Aminobutanoate <=> 2-Oxobutanoate. (S)-2-Aminobutanoate + 2-Oxoglutarate <=> 2-Oxobutanoate + L-Glutamate (R10991, EC 2.6.1.42). Catalysed by branched-chain amino acid aminotransferase: F542_6650.
* (S)-2-Aminobutanoate <=> gamma-L-Glutamyl-L-2-aminobutyrate. ATP + L-Glutamate + (S)-2-Aminobutanoate <=> ADP + Orthophosphate + gamma-L-Glutamyl-L-2-aminobutyrate (R10993, EC 6.3.2.2). Catalysed by glutamate---cysteine ligase: F542_20460.
* (R)-Lipoate <=> Enzyme N6-(lipoyl)lysine. ATP + (R)-Lipoate + [Lipoyl-carrier protein]-L-lysine <=> Protein N6-(lipoyl)lysine + AMP + Diphosphate (R11143, EC 6.3.1.20). Catalysed by lipoate---protein ligase: F542_19430.
* H. pylori KDO2-lipid IVA <=> Stearoyl-KDO2-lipid IVA. Octadecanoyl-[acyl-carrier protein] + H. pylori KDO2-lipid IVA <=> Stearoyl-KDO2-lipid IVA + Acyl-carrier protein (R12193, EC 2.3.1.-). Catalysed by Kdo2-lipid IVA lauroyltransferase/acyltransferase: F542_13120.
* Acyl-[acyl-carrier protein] <=> Acyl phosphate. Acyl-[acyl-carrier protein] + Orthophosphate <=> Acyl phosphate + Acyl-carrier protein (R12240, EC 2.3.1.274). Catalysed by phosphate acyltransferase: F542_17630.
* (R)-Lipoate <=> Lipoylprotein. ATP + (R)-Lipoate + Glycine cleavage system H <=> Lipoylprotein + AMP + Diphosphate (R12433, EC 6.3.1.20). Catalysed by lipoate---protein ligase: F542_19430.
* Dihydrolipoate <=> Dihydrolipoyl-AMP. ATP + Dihydrolipoate <=> Dihydrolipoyl-AMP + Diphosphate (R12434). Catalysed by lipoate---protein ligase: F542_19430.
* Acyl-[acyl-carrier protein] + Malonyl-[acyl-carrier protein] <=> 3-Oxoacyl-[acyl-carrier protein] + CO2 + Acyl-carrier protein (R02768, EC 2.3.1.179, 2.3.1.41). Catalysed by 3-oxoacyl-[acyl-carrier-protein] synthase I: F542_3360, F542_590; 3-oxoacyl-[acyl-carrier-protein] synthase II: F542_620.

Other genes on the map:
* F542_21450: F0F1-type ATP synthase, alpha subunit [K02108]
* F542_21430: ATP synthase subunit b [K02109]
* F542_21440: ATP synthase subunit c [K02110]
* F542_21410: ATP synthase subunit alpha [K02111; EC 7.1.2.2, 7.2.2.1]
* F542_21390: ATP synthase subunit beta [K02112; EC 7.1.2.2, 7.2.2.1]
* F542_21420: ATP synthase subunit delta [K02113]
* F542_21380: ATP synthase epsilon chain [K02114]
* F542_21400: ATP synthase gamma chain [K02115]
* F542_2730: Glucosamine-6-phosphate deaminase [K02564; EC 3.5.99.6]
* F542_1530: Lipopolysaccharide heptosyltransferase 1 [K02841; EC 2.4.99.23]
* F542_1900: ADP-heptose--LPS heptosyltransferase 2 [K02843; EC 2.4.99.24]
* F542_6070: hypothetical protein [K02847; EC 2.4.99.26]
* F542_16590: Penicillin-binding protein 3 [K03587; EC 3.4.16.4]
* F542_12210: Monofunctional biosynthetic peptidoglycan transglycosylase [K03814; EC 2.4.99.28]
* F542_1370: Penicillin-binding protein 1B [K05365; EC 2.4.99.28, 3.4.16.4]
* F542_4510: Penicillin-binding protein 1A [K05366; EC 2.4.99.28, 3.4.16.4]
* F542_30: Penicillin-binding protein 2 [K05515; EC 3.4.16.4]
* F542_60: D-alanyl-D-alanine carboxypeptidase dacA [K07258; EC 3.4.16.4]
* F542_10390: Cytochrome c-type protein TorY [K07821]

Modules complete in this genome:
* Valine/isoleucine biosynthesis, pyruvate => valine / 2-oxobutanoate => isoleucine (M00019)
* Serine biosynthesis, glycerate-3P => serine (M00020)
* Cysteine biosynthesis, serine => cysteine (M00021)
* Shikimate pathway, phosphoenolpyruvate + erythrose-4P => chorismate (M00022)
* Tryptophan biosynthesis, chorismate => tryptophan (M00023)
* Tetrahydrofolate biosynthesis, GTP => THF (M00126)
* Fumarate reductase, prokaryotes (M00150)
* Histidine biosynthesis, PRPP => histidine (M00026)
* Ornithine biosynthesis, glutamate => ornithine (M00028)
* De novo purine biosynthesis, PRPP + glutamine => IMP (M00048)
* Adenine ribonucleotide biosynthesis, IMP => ADP,ATP (M00049)
* Guanine ribonucleotide biosynthesis, IMP => GDP,GTP (M00050)
* Pyrimidine ribonucleotide biosynthesis, UMP => UDP/UTP,CDP/CTP (M00052)
* Deoxyribonucleotide biosynthesis, ADP/GDP/CDP/UDP => dATP/dGTP/dCTP/dUTP (M00053)
* beta-Oxidation, acyl-CoA synthesis (M00086)
* KDO2-lipid A biosynthesis, Raetz pathway, LpxL-LpxM type (M00060)
* CMP-KDO biosynthesis, ribulose-5P => CMP-KDO (M00063)
* ADP-LDmanHep biosynthesis, sedoheptulose-7P => ADP-LDmanHep (M00064)
* Citrate cycle, first carbon oxidation, oxaloacetate => 2-oxoglutarate (M00010)
* Citrate cycle, second carbon oxidation, 2-oxoglutarate => oxaloacetate (M00011)
* Glycolysis, core module involving three-carbon compounds (M00002)
* Gluconeogenesis, oxaloacetate => fructose-6P (M00003)
* Pentose phosphate pathway (Pentose phosphate cycle) (M00004)
* PRPP biosynthesis, ribose-5P => PRPP (M00005)
* Pentose phosphate pathway, oxidative phase, glucose-6P => ribulose-5P (M00006)
* Menaquinone biosynthesis, chorismate (+ polyprenyl-PP) => menaquinol (M00116)
* Ubiquinone biosynthesis, prokaryotes, chorismate (+ polyprenyl-PP) => ubiquinol (M00117)
* Pentose phosphate pathway, non-oxidative phase, fructose-6P => ribose-5P (M00007)
* Citrate cycle (TCA cycle, Krebs cycle) (M00009)
* Proline biosynthesis, glutamate => proline (M00015)
* Lysine biosynthesis, succinyl-DAP pathway, aspartate => lysine (M00016)
* Methionine biosynthesis, aspartate => homoserine => methionine (M00017)
* Threonine biosynthesis, aspartate => homoserine => threonine (M00018)
* Coenzyme A biosynthesis, pantothenate => CoA (M00120)
* Heme biosynthesis, plants and bacteria, glutamate => heme (M00121)
* Ascorbate degradation, ascorbate => D-xylulose-5P (M00550)
* Isoleucine biosynthesis, threonine => 2-oxobutanoate => isoleucine (M00570)
* F-type ATPase, prokaryotes and chloroplasts (M00157)
* Phosphate acetyltransferase-acetate kinase pathway, acetyl-CoA => acetate (M00579)
* Leucine biosynthesis, 2-oxoisovalerate => 2-oxoisocaproate (M00432)
* Fatty acid biosynthesis, initiation (M00082)
* Fatty acid biosynthesis, elongation (M00083)
* CAM (Crassulacean acid metabolism), dark (M00168)
* Pyruvate oxidation, pyruvate => acetyl-CoA (M00307)
* Phosphatidylethanolamine (PE) biosynthesis, PA => PS => PE (M00093)
* Arginine biosynthesis, ornithine => arginine (M00844)
* dTDP-L-Rha biosynthesis, Glc-1P => dTDP-L-Rha (M00793)
* Glycogen biosynthesis, glucose-1P => glycogen/starch (M00854)
* Lipoic acid biosynthesis, plants and bacteria, octanoyl-ACP => dihydrolipoyl-E2/H (M00881)
* Molybdenum cofactor biosynthesis, GTP => molybdenum cofactor (M00880)
* Pyrimidine deoxyribonucleotide biosynthesis, UDP => dTTP (M00938)
* Proline degradation, proline => glutamate (M00970)
* UDP-GlcNAc biosynthesis, prokaryotes, Fru-6P => UDP-GlcNAc (M00909)
* Pyridoxal phosphate biosynthesis, R5P + glyceraldehyde-3P + glutamine => pyridoxal-P (M00916)
* Thiamine salvage pathway, HMP/HET => TMP (M00899)
* UDP-MurNAc biosynthesis, Fru-6P => UDP-MurNAc (M00995)
* PreQ1 biosynthesis, GTP => 7-Aminomethyl-7-deazaguanine (M00988)
* UDP-ManNAcA biosynthesis, UDP-GlcNAc => UDP-ManNAcA (M01014)
* dTDP-D-Fuc4NAc biosynthesis, Glc-1P => dTDP-D-Fuc4NAc (M01025)

Related pathways:
* Glycolysis / Gluconeogenesis; Citrate cycle (TCA cycle); Pentose phosphate pathway; Pentose and glucuronate interconversions; Fructose and mannose metabolism; Galactose metabolism; Ascorbate and aldarate metabolism; Fatty acid biosynthesis; Fatty acid degradation; Ubiquinone and other terpenoid-quinone biosynthesis; Oxidative phosphorylation; Arginine biosynthesis; Purine metabolism; Pyrimidine metabolism; Alanine, aspartate and glutamate metabolism; Glycine, serine and threonine metabolism; Monobactam biosynthesis; Cysteine and methionine metabolism; Valine, leucine and isoleucine degradation; Valine, leucine and isoleucine biosynthesis; Lysine biosynthesis; Lysine degradation; Arginine and proline metabolism; Carbapenem biosynthesis; Histidine metabolism; Tyrosine metabolism; Phenylalanine metabolism; Benzoate degradation; Tryptophan metabolism; Phenylalanine, tyrosine and tryptophan biosynthesis; Novobiocin biosynthesis; beta-Alanine metabolism; Taurine and hypotaurine metabolism; Selenocompound metabolism; Cyanoamino acid metabolism; D-Amino acid metabolism; Glutathione metabolism; Starch and sucrose metabolism; Amino sugar and nucleotide sugar metabolism; Streptomycin biosynthesis; Polyketide sugar unit biosynthesis; Acarbose and validamycin biosynthesis; Lipopolysaccharide biosynthesis; O-Antigen nucleotide sugar biosynthesis; O-Antigen repeat unit biosynthesis; Exopolysaccharide biosynthesis; Peptidoglycan biosynthesis; Teichoic acid biosynthesis; Glycerolipid metabolism; Inositol phosphate metabolism; Glycerophospholipid metabolism; alpha-Linolenic acid metabolism; Pyruvate metabolism; Chloroalkane and chloroalkene degradation; Naphthalene degradation; Aminobenzoate degradation; Glyoxylate and dicarboxylate metabolism; Propanoate metabolism; Butanoate metabolism; C5-Branched dibasic acid metabolism; One carbon pool by folate; Methane metabolism; Carbon fixation by Calvin cycle; Other carbon fixation pathways; Thiamine metabolism; Riboflavin metabolism; Vitamin B6 metabolism; Nicotinate and nicotinamide metabolism; Pantothenate and CoA biosynthesis; Biotin metabolism; Lipoic acid metabolism; Folate biosynthesis; Porphyrin metabolism; Terpenoid backbone biosynthesis; Pinene, camphor and geraniol degradation; Nitrogen metabolism; Sulfur metabolism; Caprolactam degradation; Biosynthesis of various plant secondary metabolites; Biosynthesis of unsaturated fatty acids
